Biosynthesis of secondary metabolites - Pseudoalteromonas espejiana (part 2 of 3)
KEGG pathway pea01110
Organism: Pseudoalteromonas espejiana (Prokaryotes > Bacteria > other Gammaproteobacteria > Pseudoalteromonas)
The steps and any description are KEGG's general ones. This genome's genes are matched to them by orthology.

Lysine biosynthesis, DAP aminotransferase pathway, aspartate => lysine (module M00527, partly present)
(3) L-Aspartate 4-semialdehyde <=> (2S,4S)-4-Hydroxy-2,3,4,5-tetrahydrodipicolinate. L-Aspartate 4-semialdehyde + Pyruvate <=> (2S,4S)-4-Hydroxy-2,3,4,5-tetrahydrodipicolinate + H2O (R10147, EC 4.3.3.7). Catalysed by 4-hydroxy-tetrahydrodipicolinate synthase: dapA (PESP_a0227), dapA (PESP_b0676).
(4) (2S,4S)-4-Hydroxy-2,3,4,5-tetrahydrodipicolinate <=> 2,3,4,5-Tetrahydrodipicolinate. 2,3,4,5-Tetrahydrodipicolinate + NAD+ + H2O <=> (2S,4S)-4-Hydroxy-2,3,4,5-tetrahydrodipicolinate + NADH + H+ (R04198, EC 1.17.1.8). Catalysed by 4-hydroxy-tetrahydrodipicolinate reductase: dapB (PESP_a2375). Alternatively: 2,3,4,5-Tetrahydrodipicolinate + NADP+ + H2O <=> (2S,4S)-4-Hydroxy-2,3,4,5-tetrahydrodipicolinate + NADPH + H+ (R04199, EC 1.17.1.8). Catalysed by 4-hydroxy-tetrahydrodipicolinate reductase: dapB.
(5) 2,3,4,5-Tetrahydrodipicolinate <=> LL-2,6-Diaminoheptanedioate. Reaction R07613. No gene is listed for this step.
(6) LL-2,6-Diaminoheptanedioate <=> meso-2,6-Diaminoheptanedioate (R02735, EC 5.1.1.7). Catalysed by diaminopimelate epimerase: dapF (PESP_a0114).
(7) meso-2,6-Diaminoheptanedioate <=> L-Lysine. meso-2,6-Diaminoheptanedioate <=> L-Lysine + CO2 (R00451, EC 4.1.1.20). Catalysed by diaminopimelate decarboxylase: lysA (PESP_a0115), lysA (PESP_a0224).

Pantothenate biosynthesis, valine/L-aspartate => pantothenate (module M00119, partly present)
(1) L-Valine <=> 3-Methyl-2-oxobutanoic acid. Reaction R01214 (ilvE), as in step 5 of module M00019.
(2) 3-Methyl-2-oxobutanoic acid <=> 2-Dehydropantoate. 5,10-Methylenetetrahydrofolate + 3-Methyl-2-oxobutanoic acid + H2O <=> Tetrahydrofolate + 2-Dehydropantoate (R01226, EC 2.1.2.11). Catalysed by 3-methyl-2-oxobutanoate hydroxymethyltransferase: panB (PESP_a3112).
(3) 2-Dehydropantoate <=> (R)-Pantoate. (R)-Pantoate + NADP+ <=> 2-Dehydropantoate + NADPH + H+ (R02472, EC 1.1.1.169). Catalysed by 2-dehydropantoate 2-reductase: panE (PESP_a1003).
(4) New starting compound: L-Aspartate <=> beta-Alanine. L-Aspartate <=> beta-Alanine + CO2 (R00489, EC 4.1.1.11). Catalysed by aspartate 1-decarboxylase: gadB (PESP_a0980).
(5) (R)-Pantoate + beta-Alanine <=> Pantothenate. ATP + (R)-Pantoate + beta-Alanine <=> AMP + Diphosphate + Pantothenate (R02473, EC 6.3.2.1). Catalysed by pantoate--beta-alanine ligase: panC (PESP_a3113).

Ornithine-ammonia cycle (module M00978, partly present)
(1) Ammonia <=> L-Glutamine. ATP + L-Glutamate + Ammonia <=> ADP + Orthophosphate + L-Glutamine (R00253, EC 6.3.1.2). Catalysed by glutamine synthetase: glnA (PESP_a0210).
(2) L-Glutamine <=> Carbamoyl phosphate. 2 ATP + L-Glutamine + HCO3- + H2O <=> 2 ADP + Orthophosphate + L-Glutamate + Carbamoyl phosphate (R00575, EC 6.3.5.5). Catalysed by carbamoyl-phosphate synthase large subunit: carB (PESP_a2373); carbamoyl-phosphate synthase small subunit: carA (PESP_a2374).
(3) Carbamoyl phosphate <=> L-Citrulline. Carbamoyl phosphate + L-Ornithine <=> Orthophosphate + L-Citrulline (R01398, EC 2.1.3.3). Catalysed by ornithine carbamoyltransferase: argI (PESP_a0984).
(4) L-Citrulline <=> N-(L-Arginino)succinate. ATP + L-Citrulline + L-Aspartate <=> AMP + Diphosphate + N-(L-Arginino)succinate (R01954, EC 6.3.4.5). Catalysed by argininosuccinate synthase: argG (PESP_a0985).
(5) N-(L-Arginino)succinate <=> L-Arginine. N-(L-Arginino)succinate <=> Fumarate + L-Arginine (R01086, EC 4.3.2.1). Catalysed by argininosuccinate lyase / amino-acid N-acetyltransferase: argHA (PESP_a0986).
(6) L-Arginine <=> CO2 + Ammonia. Reaction R13308. No gene is listed for this step.

Trehalose biosynthesis, D-glucose-1P => trehalose (module M00565, partly present)
(1) D-Glucose 1-phosphate <=> ADP-glucose. ATP + D-Glucose 1-phosphate <=> Diphosphate + ADP-glucose (R00948, EC 2.7.7.27). Catalysed by glucose-1-phosphate adenylyltransferase: glgC (PESP_b0707).
(2) ADP-glucose <=> Amylose. ADP-glucose + Amylose <=> ADP + Amylose (R02421, EC 2.4.1.21). Catalysed by starch synthase: glgA (PESP_b0708).
(3) Amylose <=> Starch (R02110, EC 2.4.1.18). Catalysed by 1,4-alpha-glucan branching enzyme: glgB (PESP_b0704).
(4) Starch <=> Maltodextrin. Starch + n H2O <=> (n+1) Maltodextrin (R11261, EC 3.2.1.68). Catalysed by isoamylase: treX (PESP_b0705).
(5) Maltodextrin <=> 1-alpha-D-[(1->4)-alpha-D-Glucosyl](n-1)-alpha-D-glucopyranoside. Reaction R01824. No gene is listed for this step.
(6) 1-alpha-D-[(1->4)-alpha-D-Glucosyl](n-1)-alpha-D-glucopyranoside <=> alpha,alpha-Trehalose. Reaction R11256. No gene is listed for this step.

Phenylalanine biosynthesis, chorismate => phenylpyruvate => phenylalanine (module M00024, partly present)
(1) Chorismate <=> Prephenate (R01715, EC 5.4.99.5). Catalysed by chorismate mutase / prephenate dehydratase: pheA (PESP_a1226); chorismate mutase / prephenate dehydrogenase: tyrA (PESP_a1225).
(2) Prephenate <=> Phenylpyruvate. Prephenate <=> Phenylpyruvate + H2O + CO2 (R01373, EC 4.2.1.51). Catalysed by chorismate mutase / prephenate dehydratase: pheA.
(3) Phenylpyruvate <=> L-Phenylalanine. L-Phenylalanine + 2-Oxoglutarate <=> Phenylpyruvate + L-Glutamate (R00694, EC 2.6.1.1, 2.6.1.9). Catalysed by aspartate aminotransferase: aspC (PESP_a1233); histidinol-phosphate aminotransferase: hisC.

C10-C20 isoprenoid biosynthesis, bacteria (module M00364, partly present)
(1) Dimethylallyl diphosphate + Isopentenyl diphosphate <=> Geranyl diphosphate. Dimethylallyl diphosphate + Isopentenyl diphosphate <=> Diphosphate + Geranyl diphosphate (R01658, EC 2.5.1.1). Catalysed by farnesyl diphosphate synthase: ispA (PESP_a0889).
(2) Geranyl diphosphate + Isopentenyl diphosphate <=> trans,trans-Farnesyl diphosphate. Geranyl diphosphate + Isopentenyl diphosphate <=> Diphosphate + trans,trans-Farnesyl diphosphate (R02003, EC 2.5.1.10). Catalysed by farnesyl diphosphate synthase: ispA.
(3) trans,trans-Farnesyl diphosphate + Isopentenyl diphosphate <=> Geranylgeranyl diphosphate. Reaction R02061. No gene is listed for this step.

dTDP-L-Rha biosynthesis, Glc-1P => dTDP-L-Rha (module M00793, partly present)
(1) D-Glucose 1-phosphate <=> dTDP-glucose. dTTP + D-Glucose 1-phosphate <=> Diphosphate + dTDP-glucose (R02328, EC 2.7.7.24). Catalysed by glucose-1-phosphate thymidylyltransferase: rfbA (PESP_a0463).
(2) dTDP-glucose <=> dTDP-4-oxo-6-deoxy-D-glucose. dTDP-glucose <=> dTDP-4-oxo-6-deoxy-D-glucose + H2O (R06513, EC 4.2.1.46). Catalysed by dTDP-glucose 4,6-dehydratase: rfbB (PESP_a0462).
(3) dTDP-4-oxo-6-deoxy-D-glucose <=> dTDP-4-dehydro-beta-L-rhamnose. Reaction R06514. No gene is listed for this step.
(4) dTDP-4-dehydro-beta-L-rhamnose <=> dTDP-L-rhamnose. Reaction R02777. No gene is listed for this step.

Further reactions
  3-Oxo-OPC8-CoA <=> OPC6-CoA. OPC6-CoA + Acetyl-CoA <=> CoA + 3-Oxo-OPC8-CoA (R07891, EC 2.3.1.16). Catalysed by acetyl-CoA acyltransferase: fadA (PESP_a0012), fadA (PESP_a1246).
  3-Oxo-OPC6-CoA <=> OPC4-CoA. OPC4-CoA + Acetyl-CoA <=> CoA + 3-Oxo-OPC6-CoA (R07895, EC 2.3.1.16). Catalysed by acetyl-CoA acyltransferase: fadA.
  3-Oxo-OPC4-CoA <=> (+)-7-Isojasmonic acid CoA. (+)-7-Isojasmonic acid CoA + Acetyl-CoA <=> CoA + 3-Oxo-OPC4-CoA (R07899, EC 2.3.1.16). Catalysed by acetyl-CoA acyltransferase: fadA.
  Acetyl-CoA <=> Acetoacetyl-CoA. 2 Acetyl-CoA <=> CoA + Acetoacetyl-CoA (R00238, EC 2.3.1.16, 2.3.1.9). Catalysed by acetyl-CoA C-acetyltransferase: atoB (PESP_a1873), atoB (PESP_a1888); acetyl-CoA acyltransferase: fadA.
  trans-Anhydromevalonate 5-phosphate <=> Isopentenyl phosphate. trans-Anhydromevalonate 5-phosphate <=> Isopentenyl phosphate + CO2 (R12895, EC 4.1.1.126). Catalysed by flavin prenyltransferase: ubiX.
  1,4-Dihydroxy-2-naphthoyl-CoA <=> 1,4-Dihydroxy-2-naphthoate. 1,4-Dihydroxy-2-naphthoyl-CoA + H2O <=> 1,4-Dihydroxy-2-naphthoate + CoA (R07262, EC 3.1.2.28). Catalysed by 1,4-dihydroxy-2-naphthoyl-CoA hydrolase: PESP_a3684.
  2-Phosphoglycolate <=> Glycolate. 2-Phosphoglycolate + H2O <=> Glycolate + Orthophosphate (R01334, EC 3.1.3.18). Catalysed by phosphoglycolate phosphatase: gph (PESP_a0383).
  Hydrogen peroxide <=> Oxygen. 2 Hydrogen peroxide <=> Oxygen + 2 H2O (R00009, EC 1.11.1.6). Catalysed by catalase: katE (PESP_a3211), katE (PESP_b0396).
  Glycine <=> L-Serine. 5,10-Methylenetetrahydrofolate + Glycine + H2O <=> Tetrahydrofolate + L-Serine (R00945, EC 2.1.2.1). Catalysed by glycine hydroxymethyltransferase: glyA (PESP_a0873).
  Hydroxypyruvate <=> D-Glycerate. D-Glycerate + NAD+ <=> Hydroxypyruvate + NADH + H+ (R01388, EC 1.1.1.29, 1.1.1.81). Catalysed by glycerate dehydrogenase: hprA (PESP_a0612); glyoxylate/hydroxypyruvate reductase: ghrA (PESP_a2751).
  Hydroxypyruvate <=> D-Glycerate. D-Glycerate + NADP+ <=> Hydroxypyruvate + NADPH + H+ (R01392, EC 1.1.1.79, 1.1.1.81). Catalysed by glyoxylate/hydroxypyruvate reductase: ghrA.
  D-Glycerate <=> 3-Phospho-D-glycerate. ATP + D-Glycerate <=> ADP + 3-Phospho-D-glycerate (R01514, EC 2.7.1.31). Catalysed by D-glycerate 3-kinase: PESP_b0659.
  Glycine <=> Ammonia. Glycine + Tetrahydrofolate + NAD+ <=> 5,10-Methylenetetrahydrofolate + Ammonia + CO2 + NADH + H+ (R01221, EC 1.4.1.27). Catalysed by glycine cleavage system P protein (glycine dehydrogenase): gcvP (PESP_a3243); dihydrolipoyl dehydrogenase: pdhD (PESP_a2918), pdhD (PESP_a3397); glycine cleavage system T protein (aminomethyltransferase): gcvT (PESP_a3246); glycine cleavage system H protein: gcvH (PESP_a3244).
  Demethylmenaquinol <=> Menaquinol. Demethylmenaquinol + S-Adenosyl-L-methionine <=> Menaquinol + S-Adenosyl-L-homocysteine (R09736, EC 2.1.1.163). Catalysed by demethylmenaquinone methyltransferase / 2-methoxy-6-polyprenyl-1,4-benzoquinol methylase: ubiE.
  Anthraniloyl-CoA <=> 2-Methylquinolin-4-ol. Anthraniloyl-CoA + 2 Malonyl-CoA <=> 2-Methylquinolin-4-ol + 3 CO2 + 3 CoA (R12049, EC 2.3.1.-). Catalysed by acyl carrier protein: acpP (PESP_a1585).
  Indoleglycerol phosphate <=> Indole. Indoleglycerol phosphate <=> Indole + D-Glyceraldehyde 3-phosphate (R02340, EC 4.2.1.20). Catalysed by tryptophan synthase alpha chain: trpA; tryptophan synthase beta chain: trpB.
  L-Methionine <=> S-Adenosyl-L-methionine. Orthophosphate + Diphosphate + S-Adenosyl-L-methionine <=> ATP + L-Methionine + H2O (R00177, EC 2.5.1.6). Catalysed by S-adenosylmethionine synthetase: metK (PESP_a3026).
  L-Tryptophan <=> 7-Chloro-L-tryptophan. L-Tryptophan + FADH2 + Cl- + Oxygen + H+ <=> 7-Chloro-L-tryptophan + FAD + 2 H2O (R09570, EC 1.14.19.9). Catalysed by tryptophan 7-halogenase: PESP_a0243, PESP_a1356, prnA (PESP_a1684), prnA (PESP_a2173), prnA (PESP_a2210), PESP_a2308, prnA (PESP_a2309).
  L-Arogenate <=> L-Phenylalanine. L-Arogenate <=> L-Phenylalanine + H2O + CO2 (R00691, EC 4.2.1.51). Catalysed by chorismate mutase / prephenate dehydratase: pheA.
  L-Lysine <=> Cadaverine. L-Lysine <=> Cadaverine + CO2 (R00462, EC 4.1.1.18). Catalysed by lysine decarboxylase: PESP_b0028.
  Cadaverine => N-Hydroxycadaverine. Cadaverine + FADH2 + Oxygen <=> N-Hydroxycadaverine + FAD + H2O (R13598, EC 1.14.13.-). Catalysed by putrescine/cadaverine/1,3-diaminopropane N-hydroxylase: iucD (PESP_b0029).
  L-Glutamate + L-Cysteine => gamma-L-Glutamyl-L-cysteine. ATP + L-Glutamate + L-Cysteine <=> ADP + Orthophosphate + gamma-L-Glutamyl-L-cysteine (R00894, EC 6.3.2.2). Catalysed by glutamate---cysteine ligase: gshA (PESP_a1214).
  L-Histidine => Hercynine. L-Histidine + 3 S-Adenosyl-L-methionine + H+ <=> Hercynine + 3 S-Adenosyl-L-homocysteine (R01169, EC 2.1.1.44). Catalysed by L-histidine Nalpha-methyltransferase: PESP_a1853.
  trans,trans-Farnesyl diphosphate <=> di-trans,poly-cis-Undecaprenyl diphosphate. trans,trans-Farnesyl diphosphate + 8 Isopentenyl diphosphate <=> di-trans,poly-cis-Undecaprenyl diphosphate + 8 Diphosphate (R06447, EC 2.5.1.31). Catalysed by undecaprenyl diphosphate synthase: uppS (PESP_a2653).
  trans,trans-Farnesyl diphosphate <=> all-trans-Octaprenyl diphosphate. trans,trans-Farnesyl diphosphate + 5 Isopentenyl diphosphate <=> all-trans-Octaprenyl diphosphate + 5 Diphosphate (R09248, EC 2.5.1.90). Catalysed by octaprenyl-diphosphate synthase: ispB (PESP_a3388).
  Acyl-carrier protein + Malonyl-CoA <=> Malonyl-[acyl-carrier protein]. Malonyl-CoA + Acyl-carrier protein <=> CoA + Malonyl-[acyl-carrier protein] (R01626, EC 2.3.1.39). Catalysed by [acyl-carrier-protein] S-malonyltransferase: fabD (PESP_a1583).
  Acetyl-CoA <=> Malonyl-CoA. ATP + Acetyl-CoA + HCO3- <=> ADP + Orthophosphate + Malonyl-CoA (R00742, EC 6.4.1.2). Catalysed by acetyl-CoA carboxylase, biotin carboxylase subunit: accC (PESP_a3552); acetyl-CoA carboxylase carboxyl transferase subunit alpha: accA (PESP_a2628); acetyl-CoA carboxylase carboxyl transferase subunit beta: accD (PESP_a2700); acetyl-CoA carboxylase biotin carboxyl carrier protein: accB (PESP_a3553).
  Acetate <=> Acetyl-CoA. ATP + Acetate + CoA <=> AMP + Diphosphate + Acetyl-CoA (R00235, EC 6.2.1.1). Catalysed by acetyl-CoA synthetase: acs (PESP_a2995).
  Propanoyl-CoA + Acetyl-CoA <=> 2-Methylacetoacetyl-CoA. Propanoyl-CoA + Acetyl-CoA <=> CoA + 2-Methylacetoacetyl-CoA (R00927, EC 2.3.1.16). Catalysed by acetyl-CoA acyltransferase: fadA.
  cis-beta-D-Glucosyl-2-hydroxycinnamate <=> cis-2-Hydroxycinnamate. cis-beta-D-Glucosyl-2-hydroxycinnamate + H2O <=> cis-2-Hydroxycinnamate + D-Glucose (R04998, EC 3.2.1.21). Catalysed by beta-glucosidase: bglX (PESP_a2171), bglX (PESP_a2175), bglX (PESP_a2274), bglX (PESP_a2311); beta-glucosidase: bglB (PESP_a2276), bglB (PESP_a2313).
  Acetaldehyde <=> Acetate. Acetaldehyde + NADP+ + H2O <=> Acetate + NADPH + H+ (R00711, EC 1.2.1.-). Catalysed by aldehyde dehydrogenase: aldB (PESP_b0416).
  Malonyl-CoA <=> Dodecanoyl-[acyl-carrier protein]. Malonyl-CoA + Acetyl-CoA <=> Dodecanoyl-[acyl-carrier protein] (R11671). Catalysed by 3-oxoacyl-[acyl-carrier protein] reductase: fabG (PESP_a1584), fabG (PESP_a1881), PESP_a2833; [acyl-carrier-protein] S-malonyltransferase: fabD.
  L-Aspartate <=> Oxaloacetate. L-Aspartate + 2-Oxoglutarate <=> Oxaloacetate + L-Glutamate (R00355, EC 2.6.1.1). Catalysed by aspartate aminotransferase: aspC.
  Oxaloacetate <=> Phosphoenolpyruvate. ATP + Oxaloacetate <=> ADP + Phosphoenolpyruvate + CO2 (R00341, EC 4.1.1.49). Catalysed by phosphoenolpyruvate carboxykinase (ATP): pckA (PESP_a0901).
  Pyruvate <=> Phosphoenolpyruvate. ATP + Pyruvate + H2O <=> AMP + Phosphoenolpyruvate + Orthophosphate (R00199, EC 2.7.9.2). Catalysed by pyruvate, water dikinase: pps (PESP_b0858).
  Pyruvate <=> Phosphoenolpyruvate. ATP + Pyruvate <=> ADP + Phosphoenolpyruvate (R00200, EC 2.7.1.40). Catalysed by pyruvate kinase: pyk (PESP_a1809).
  Pyruvate <=> Acetyl-CoA. Pyruvate + CoA + NAD+ <=> Acetyl-CoA + CO2 + NADH + H+ (R00209, EC 1.2.1.104). Catalysed by pyruvate dehydrogenase E1 component: aceE (PESP_a3402); dihydrolipoyl dehydrogenase: pdhD; pyruvate dehydrogenase E2 component (dihydrolipoyllysine-residue acetyltransferase): pdhC (PESP_a3400).
  4-Coumarate <=> 4-Hydroxystyrene. 4-Coumarate <=> 4-Hydroxystyrene + CO2 (R02952, EC 4.1.1.102). Catalysed by flavin prenyltransferase: ubiX.
  Sinapyl alcohol <=> Syringyl lignin (R03919, EC 1.11.1.21). Catalysed by catalase-peroxidase: katG (PESP_b0201).
  L-Tyrosine <=> 3-(4-Hydroxyphenyl)pyruvate. L-Tyrosine + 2-Oxoglutarate <=> 3-(4-Hydroxyphenyl)pyruvate + L-Glutamate (R00734, EC 2.6.1.1, 2.6.1.9). Catalysed by aspartate aminotransferase: aspC; histidinol-phosphate aminotransferase: hisC.
  Coniferyl alcohol <=> Guaiacyl lignin (R02596, EC 1.11.1.21). Catalysed by catalase-peroxidase: katG.
  4-Coumaryl alcohol <=> p-Hydroxyphenyl lignin (R04007, EC 1.11.1.21). Catalysed by catalase-peroxidase: katG.
  Dimethylallyl diphosphate <=> tRNA containing 6-isopentenyladenosine. Dimethylallyl diphosphate + tRNA adenine <=> Diphosphate + tRNA containing 6-isopentenyladenosine (R01122, EC 2.5.1.75). Catalysed by tRNA dimethylallyltransferase: miaA (PESP_a3546).
  Dimethylallyl diphosphate <=> 1-Hydroxy-2-methyl-2-butenyl 4-diphosphate. Dimethylallyl diphosphate + 2 Oxidized ferredoxin + H2O <=> 1-Hydroxy-2-methyl-2-butenyl 4-diphosphate + 2 Reduced ferredoxin + 2 H+ (R08210, EC 1.17.7.4). Catalysed by 4-hydroxy-3-methylbut-2-en-1-yl diphosphate reductase: ispH.
  Menaquinone <=> Menaquinol. Menaquinone + H+ + NADH <=> Menaquinol + NAD+ (R02964, EC 1.6.5.2). Catalysed by NAD(P)H dehydrogenase (quinone): wrbA (PESP_a2489).
  Phylloquinol <=> Phylloquinone. Phylloquinone + NADH + H+ <=> Phylloquinol + NAD+ (R03816, EC 1.6.5.2). Catalysed by NAD(P)H dehydrogenase (quinone): wrbA.
  L-Valine <=> 3-Methyl-2-oxobutanoic acid. L-Valine + Pyruvate <=> 3-Methyl-2-oxobutanoic acid + L-Alanine (R01215, EC 2.6.1.66). Catalysed by valine--pyruvate aminotransferase: avtA (PESP_a2130); alanine-synthesizing transaminase: alaA (PESP_a1643).
  L-Valine <=> 3-Methyl-2-oxobutanoic acid. L-Valine + H2O + NAD+ <=> 3-Methyl-2-oxobutanoic acid + Ammonia + NADH + H+ (R01434, EC 1.4.1.9). Catalysed by leucine dehydrogenase: PESP_a2449.
  L-Isoleucine <=> (S)-3-Methyl-2-oxopentanoic acid. L-Isoleucine + NAD+ + H2O <=> (S)-3-Methyl-2-oxopentanoic acid + Ammonia + NADH + H+ (R02196, EC 1.4.1.9). Catalysed by leucine dehydrogenase: PESP_a2449.
  2-Oxoglutarate <=> Succinyl-CoA. 2-Oxoglutarate + CoA + NAD+ <=> Succinyl-CoA + CO2 + NADH + H+ (R08549, EC 1.2.1.105). Catalysed by 2-oxoglutarate dehydrogenase E1 component: sucA (PESP_a2063); dihydrolipoyl dehydrogenase: pdhD; 2-oxoglutarate dehydrogenase E2 component (dihydrolipoamide succinyltransferase): sucB (PESP_a2062).
  L-Glutamate <=> 2-Oxoglutarate. 2 L-Glutamate + NADP+ <=> L-Glutamine + 2-Oxoglutarate + NADPH + H+ (R00114, EC 1.4.1.13). Catalysed by glutamate synthase (NADPH) large chain: gltB (PESP_a2391); glutamate synthase (NADPH) small chain: gltD (PESP_a2390).
  L-Glutamate <=> L-Glutamyl 5-phosphate. ATP + L-Glutamate <=> ADP + L-Glutamyl 5-phosphate (R00239, EC 2.7.2.11). Catalysed by glutamate 5-kinase: proB (PESP_a3076), proB (PESP_a3536).
  L-Glutamate <=> N-Acetyl-L-glutamate. Acetyl-CoA + L-Glutamate <=> CoA + N-Acetyl-L-glutamate (R00259, EC 2.3.1.1). Catalysed by argininosuccinate lyase / amino-acid N-acetyltransferase: argHA.
  N-Acetyl-L-glutamate <=> N-Acetyl-L-glutamate 5-phosphate. ATP + N-Acetyl-L-glutamate <=> ADP + N-Acetyl-L-glutamate 5-phosphate (R02649, EC 2.7.2.8). Catalysed by acetylglutamate kinase: argB (PESP_a0983).
  Uroporphyrinogen I <=> Coproporphyrinogen I. Uroporphyrinogen I <=> Coproporphyrinogen I + 4 CO2 (R04972, EC 4.1.1.37). Catalysed by uroporphyrinogen decarboxylase: hemE.
  Heme <=> Heme O. Heme + H2O + trans,trans-Farnesyl diphosphate <=> Heme O + Diphosphate (R07411, EC 2.5.1.141). Catalysed by heme o synthase: cyoE (PESP_a1066), cyoE (PESP_a3671).
  Heme O <=> Heme A. Heme O + H2O + 2 Acceptor <=> Heme A + 2 Reduced acceptor (R07412, EC 1.17.99.9). Catalysed by heme a synthase: PESP_a3672.
  Heme <=> Biliverdin-IX-delta. Heme + 3 Reduced acceptor + 3 Oxygen <=> Biliverdin-IX-delta + CO + Fe2+ + 3 Acceptor + 3 H2O (R11816, EC 1.14.99.58). Catalysed by heme oxygenase (biliverdin-IX-beta and delta-forming): PESP_b0091.
  3-Phospho-D-glycerate <=> 3-Phospho-D-glyceroyl phosphate. ATP + 3-Phospho-D-glycerate <=> ADP + 3-Phospho-D-glyceroyl phosphate (R01512, EC 2.7.2.3). Catalysed by phosphoglycerate kinase: pgk (PESP_a3119).
  3-Phospho-D-glycerate <=> 3-Phosphonooxypyruvate. 3-Phospho-D-glycerate + NAD+ <=> 3-Phosphonooxypyruvate + NADH + H+ (R01513, EC 1.1.1.95). Catalysed by D-3-phosphoglycerate dehydrogenase / 2-oxoglutarate reductase: serA (PESP_a3032).
  L-Serine <=> Pyruvate. L-Serine <=> Pyruvate + Ammonia (R00220, EC 4.3.1.17, 4.3.1.19). Catalysed by L-serine dehydratase: sdaA (PESP_a2454); threonine dehydratase: ilvA (PESP_a0311).
  L-Serine <=> O-Phospho-L-serine. O-Phospho-L-serine + H2O <=> L-Serine + Orthophosphate (R00582, EC 3.1.3.3). Catalysed by phosphoserine phosphatase: serB (PESP_a3038).
  O-Phospho-L-serine <=> 3-Phosphonooxypyruvate. O-Phospho-L-serine + 2-Oxoglutarate <=> 3-Phosphonooxypyruvate + L-Glutamate (R04173, EC 2.6.1.52). Catalysed by phosphoserine aminotransferase: serC (PESP_a1834).
  L-Cystathionine <=> L-Homocysteine. L-Cystathionine + H2O <=> L-Homocysteine + Ammonia + Pyruvate (R01286, EC 4.4.1.13). Catalysed by cysteine-S-conjugate beta-lyase: metC (PESP_a1442).
  L-Homocysteine <=> L-Methionine. 5-Methyltetrahydrofolate + L-Homocysteine <=> Tetrahydrofolate + L-Methionine (R00946, EC 2.1.1.13). Catalysed by 5-methyltetrahydrofolate--homocysteine methyltransferase: PESP_a1076, metH (PESP_a1078).
  2-(2'-Methylthio)ethylmalic acid <=> 3-(2'-Methylthio)ethylmalic acid (R08620, EC 4.2.1.170). Catalysed by 3-isopropylmalate/(R)-2-methylmalate dehydratase large subunit: leuC.
  2-Oxo-5-methylthiopentanoic acid <=> Homomethionine. 2-Oxo-5-methylthiopentanoic acid + L-Amino acid <=> Homomethionine + 2-Oxo acid (R08622, EC 2.6.1.-). Catalysed by branched-chain amino acid aminotransferase: ilvE.
  L-Homocysteine <=> L-Methionine. 5-Methyltetrahydropteroyltri-L-glutamate + L-Homocysteine <=> Tetrahydropteroyltri-L-glutamate + L-Methionine (R04405, EC 2.1.1.14). Catalysed by 5-methyltetrahydropteroyltriglutamate--homocysteine methyltransferase: metE (PESP_a1893).
  2-Phospho-D-glycerate <=> Phosphoenolpyruvate. 2-Phospho-D-glycerate <=> Phosphoenolpyruvate + H2O (R00658, EC 4.2.1.11). Catalysed by enolase 1/2/3: eno (PESP_a2936).
  2-Phospho-D-glycerate <=> 3-Phospho-D-glycerate (R01518, EC 5.4.2.12). Catalysed by 2,3-bisphosphoglycerate-independent phosphoglycerate mutase: gpmI (PESP_a3430).
  Ammonia <=> L-Glutamine. L-Glutamine + H2O <=> L-Glutamate + Ammonia (R00256, EC 3.5.1.2, 6.3.5.5). Catalysed by glutaminase: glsA (PESP_a0931); carbamoyl-phosphate synthase large subunit: carB; carbamoyl-phosphate synthase small subunit: carA.
  L-Proline <=> (S)-1-Pyrroline-5-carboxylate. L-Proline + NAD+ <=> (S)-1-Pyrroline-5-carboxylate + NADH + H+ (R01248, EC 1.5.1.2). Catalysed by pyrroline-5-carboxylate reductase: proC (PESP_a0632).
  L-Proline <=> (S)-1-Pyrroline-5-carboxylate. L-Proline + NADP+ <=> (S)-1-Pyrroline-5-carboxylate + NADPH + H+ (R01251, EC 1.5.1.2). Catalysed by pyrroline-5-carboxylate reductase: proC.
  L-Proline <=> (S)-1-Pyrroline-5-carboxylate. L-Proline + Quinone <=> (S)-1-Pyrroline-5-carboxylate + Hydroquinone (R01253, EC 1.5.5.2). Catalysed by RHH-type transcriptional regulator, proline utilization regulon repressor / proline dehydrogenase / delta 1-pyrroline-5-carboxylate dehydrogenase: putA (PESP_a1021).
  ATP + Glycerol <=> ADP + sn-Glycerol 3-phosphate (R00847, EC 2.7.1.30). Catalysed by glycerol kinase: glpK (PESP_a0253).
  CDP-diacylglycerol <=> Phosphatidylserine. CDP-diacylglycerol + L-Serine <=> CMP + Phosphatidylserine (R01800, EC 2.7.8.8). Catalysed by CDP-diacylglycerol---serine O-phosphatidyltransferase: pssA (PESP_a2145).
  Phosphatidylserine <=> Phosphatidylethanolamine. Phosphatidylserine <=> Phosphatidylethanolamine + CO2 (R02055, EC 4.1.1.65). Catalysed by phosphatidylserine decarboxylase: psd (PESP_a0555).
  Phosphatidate <=> CDP-diacylglycerol. CTP + Phosphatidate <=> Diphosphate + CDP-diacylglycerol (R01799, EC 2.7.7.41). Catalysed by phosphatidate cytidylyltransferase: cdsA (PESP_a2652).
  Phosphatidate <=> 1-Acyl-sn-glycerol 3-phosphate. Phosphatidate + CoA <=> 1-Acyl-sn-glycerol 3-phosphate + Acyl-CoA (R02241, EC 2.3.1.51). Catalysed by 1-acyl-sn-glycerol-3-phosphate acyltransferase: plsC (PESP_a0654).
  1,2-Diacyl-sn-glycerol <=> Phosphatidate. ATP + 1,2-Diacyl-sn-glycerol <=> ADP + Phosphatidate (R02240, EC 2.7.1.107). Catalysed by diacylglycerol kinase (ATP): dgkA (PESP_a3569).
  Phosphatidylcholine <=> (9Z,12Z,15Z)-Octadecatrienoic acid. Phosphatidylcholine + H2O <=> 1-Acyl-sn-glycero-3-phosphocholine + (9Z,12Z,15Z)-Octadecatrienoic acid (R07859, EC 3.1.1.4). Catalysed by phospholipase A1/A2: pldA (PESP_a0222).
  Phosphatidylcholine <=> (9Z,12Z,15Z)-Octadecatrienoic acid. Phosphatidylcholine + H2O <=> 2-Acyl-sn-glycero-3-phosphocholine + (9Z,12Z,15Z)-Octadecatrienoic acid (R07860, EC 3.1.1.32). Catalysed by phospholipase A1/A2: pldA.
  ADP <=> ATP. ATP + NDP <=> ADP + Nucleoside triphosphate (R00331, EC 2.7.4.6). Catalysed by nucleoside-diphosphate kinase: ndk (PESP_b0280).
  L-Glutamate 5-semialdehyde <=> L-Glutamyl 5-phosphate. L-Glutamate 5-semialdehyde + Orthophosphate + NADP+ <=> L-Glutamyl 5-phosphate + NADPH + H+ (R03313, EC 1.2.1.41). Catalysed by glutamate-5-semialdehyde dehydrogenase: proA (PESP_a3535).
  N-Acetyl-L-glutamate 5-semialdehyde <=> N-Acetyl-L-glutamate 5-phosphate. N-Acetyl-L-glutamate 5-semialdehyde + Orthophosphate + NADP+ <=> N-Acetyl-L-glutamate 5-phosphate + NADPH + H+ (R03443, EC 1.2.1.38). Catalysed by N-acetyl-gamma-glutamyl-phosphate reductase: argC (PESP_a0982).
